A KEGG organism pathway
Organism: Escherichia coli O18:K1:H7 UTI89 (UPEC) (Prokaryotes > Bacteria > Enterobacteria > Escherichia)
Projected from a reference pathway through KEGG orthologs, so not all of it need apply to this organism.

Reaction sequence 1:
1. L-Aspartate => Iminoaspartate. L-Aspartate + Oxygen <=> Iminoaspartate + Hydrogen peroxide (R00481, EC 1.4.3.16). Catalysed by L-aspartate oxidase: nadB (UTI89_C2896).
2. Iminoaspartate => Quinolinate. Quinolinate + 2 H2O + Orthophosphate <=> Iminoaspartate + Glycerone phosphate (R04292, EC 2.5.1.72). Catalysed by quinolinate synthase: nadA (UTI89_C0747).
3. Quinolinate => Nicotinate D-ribonucleotide. Nicotinate D-ribonucleotide + Diphosphate + CO2 <=> Quinolinate + 5-Phospho-alpha-D-ribose 1-diphosphate (R03348, EC 2.4.2.19). Catalysed by nicotinate-nucleotide pyrophosphorylase (carboxylating): nadC (UTI89_C0117).
4. Nicotinate D-ribonucleotide <=> Deamino-NAD+. ATP + Nicotinate D-ribonucleotide <=> Diphosphate + Deamino-NAD+ (R03005, EC 2.7.7.1, 2.7.7.18). Catalysed by nicotinate-nucleotide adenylyltransferase: ybeN (UTI89_C0642); HTH-type transcriptional regulator, transcriptional repressor of NAD biosynthesis genes: UTI89_C4628, nadR (UTI89_C5161).
5. Deamino-NAD+ => NAD+. ATP + Deamino-NAD+ + Ammonia <=> AMP + Diphosphate + NAD+ (R00189, EC 6.3.1.5). Catalysed by NAD+ synthase: nadE (UTI89_C1934).

Further reactions:
* Succinate semialdehyde => Succinate. Succinate semialdehyde + NAD+ + H2O <=> Succinate + NADH + H+ (R00713, EC 1.2.1.16, 1.2.1.24). Catalysed by succinate-semialdehyde dehydrogenase / glutarate-semialdehyde dehydrogenase: gabD (UTI89_C3016); succinate-semialdehyde dehydrogenase: yneI (UTI89_C1744).
* Succinate semialdehyde => Succinate. Succinate semialdehyde + NADP+ + H2O <=> Succinate + NADPH + H+ (R00714, EC 1.2.1.16, 1.2.1.79). Catalysed by succinate-semialdehyde dehydrogenase / glutarate-semialdehyde dehydrogenase: gabD; succinate-semialdehyde dehydrogenase: yneI.
* Nicotinate D-ribonucleotide <=> Nicotinate. Nicotinate D-ribonucleotide + Diphosphate + ADP + Orthophosphate <=> Nicotinate + 5-Phospho-alpha-D-ribose 1-diphosphate + ATP + H2O + H+ (R01724, EC 6.3.4.21). Catalysed by nicotinate phosphoribosyltransferase: pncB (UTI89_C1003).
* Nicotinate D-ribonucleotide => Nicotinate D-ribonucleoside. Nicotinate D-ribonucleotide + H2O <=> Nicotinate D-ribonucleoside + Orthophosphate (R03346, EC 3.1.3.5). Catalysed by 5'-nucleotidase: nagD (UTI89_C0669); 5'/3'-nucleotidase: surE (UTI89_C3115); 5'-nucleotidase / UDP-sugar diphosphatase: ushA (UTI89_C0508).
* Nicotinate D-ribonucleoside <=> Nicotinate. Nicotinate D-ribonucleoside + Orthophosphate <=> Nicotinate + alpha-D-Ribose 1-phosphate + H+ (R02295, EC 2.4.2.1). Catalysed by purine-nucleoside phosphorylase: xapA (UTI89_C2739); purine-nucleoside phosphorylase: deoD (UTI89_C5155).
* Deamino-NAD+ => Nicotinate D-ribonucleotide. Deamino-NAD+ + H2O <=> AMP + Nicotinate D-ribonucleotide (R03004, EC 3.6.1.22, 3.6.1.9). Catalysed by NAD+ diphosphatase: nudC (UTI89_C3823); nucleoside triphosphate diphosphatase: mazG (UTI89_C3150).
* Nicotinamide => Nicotinate. Nicotinamide + H2O <=> Nicotinate + Ammonia (R01268, EC 3.5.1.19). Catalysed by nicotinamidase/pyrazinamidase: ydjB (UTI89_C1964).
* NAD+ => Nicotinamide D-ribonucleotide. NAD+ + H2O <=> AMP + Nicotinamide D-ribonucleotide (R00103, EC 3.6.1.22, 3.6.1.9). Catalysed by NAD+ diphosphatase: nudC; nucleoside triphosphate diphosphatase: mazG.
* Nicotinamide D-ribonucleotide <=> NAD+. ATP + Nicotinamide D-ribonucleotide <=> Diphosphate + NAD+ (R00137, EC 2.7.7.1, 2.7.7.18). Catalysed by nicotinate-nucleotide adenylyltransferase: ybeN; HTH-type transcriptional regulator, transcriptional repressor of NAD biosynthesis genes: UTI89_C4628, nadR.
* NAD+ => NADP+. ATP + NAD+ <=> ADP + NADP+ (R00104, EC 2.7.1.23). Catalysed by NAD+ kinase: yfjB (UTI89_C2949).
* NAD+ <=> NADP+. NADPH + NAD+ <=> NADP+ + NADH (R00112, EC 1.6.1.1). Catalysed by NAD(P) transhydrogenase: sthA (UTI89_C4555).
* NAD+ => Nicotinamide. NAD+ + Histone N6-acetyl-L-lysine + H2O <=> Nicotinamide + Histone-L-lysine + O-Acetyl-ADP-ribose + H+ (R10633, EC 2.3.1.286). Catalysed by NAD-dependent protein deacetylase/lipoamidase: cobB (UTI89_C1248).
* NAD+ => Nicotinamide. NAD+ + Protein N6-acetyl-L-lysine + H2O <=> Nicotinamide + Protein lysine + O-Acetyl-ADP-ribose + H+ (R10634, EC 2.3.1.286). Catalysed by NAD-dependent protein deacetylase/lipoamidase: cobB.
* NAD+ <=> NADP+. NADPH + NAD+ + H+ <=> NADP+ + NADH + H+ (R13176, EC 7.1.1.1). Catalysed by proton-translocating NAD(P)+ transhydrogenase subunit alpha: pntA (UTI89_C1791); proton-translocating NAD(P)+ transhydrogenase subunit beta: pntB (UTI89_C1790).
* Nicotinamide D-ribonucleotide => Nicotinate D-ribonucleotide. Nicotinamide D-ribonucleotide + H2O <=> Nicotinate D-ribonucleotide + Ammonia (R02322, EC 3.5.1.42). Catalysed by nicotinamide-nucleotide amidase: ygaD (UTI89_C3062).
* Nicotinamide D-ribonucleotide => Nicotinamide-beta-riboside. Nicotinamide D-ribonucleotide + H2O <=> Nicotinamide-beta-riboside + Orthophosphate (R02323, EC 3.1.3.5). Catalysed by 5'-nucleotidase: nagD; 5'/3'-nucleotidase: surE; 5'-nucleotidase / UDP-sugar diphosphatase: ushA.
* Nicotinamide-beta-riboside <=> Nicotinamide. Nicotinamide-beta-riboside + Orthophosphate <=> Nicotinamide + alpha-D-Ribose 1-phosphate (R02294, EC 2.4.2.1). Catalysed by purine-nucleoside phosphorylase: xapA; purine-nucleoside phosphorylase: deoD.
* Nicotinamide-beta-riboside => Nicotinamide D-ribonucleotide. ATP + Nicotinamide-beta-riboside <=> ADP + Nicotinamide D-ribonucleotide (R02324, EC 2.7.1.22). Catalysed by HTH-type transcriptional regulator, transcriptional repressor of NAD biosynthesis genes: UTI89_C4628, nadR.

Name of this pathway: Nicotinate and nicotinamide metabolism - Escherichia coli O18:K1:H7 UTI89 (UPEC)
KEGG pathway eci00760
Class: Metabolism > Metabolism of cofactors and vitamins

Modules complete in this genome:
* NAD biosynthesis, aspartate => quinolinate => NAD (M00115)
